N-acetylneuraminate and N-acetylmannosamine degradation II in an organism or community that the file does not name
Subsystem of MGYG000318321.gff (ParkinsonLab/ChickenGIT_modeling), a genome-scale metabolic model of an organism or community that the file does not name. It holds 3 reactions and 1 gene.

reaction | equation | compartment | EC | gene rule | PMID
N-Acetylneuraminate pyruvate-lyase (N-acetyl-D-mannosamine-forming) | Neu5Ac <=> Pyruvate + N-Acetyl-D-mannosamine | cytosol | 4.1.3.3 | MGYG000318321_11_30103_30966 | -
N-Acetylneuraminate pyruvate-lyase (N-acetyl-D-mannosamine-forming) | 5-acetamido-3,5-dideoxy-D-glycero-alpha-D-galacto-non-2-ulopyranosonate <=> Pyruvate + N-Acetyl-D-mannosamine | cytosol | 4.1.3.3 | MGYG000318321_11_30103_30966 | -
N-Acetylneuraminate pyruvate-lyase (N-acetyl-D-mannosamine-forming) | 5-acetamido-3,5-dideoxy-D-glycero-beta-D-galacto-non-2-ulopyranosonate <=> Pyruvate + N-Acetyl-D-mannosamine | cytosol | 4.1.3.3 | MGYG000318321_11_30103_30966 | -